Path2Models BMID000000140637: Pantothenate and CoA biosynthesis
Organism: Flavobacterium johnsoniae (strain ATCC 17061 / DSM 2064 / UW101)
20 reactions and 30 genes.
The model assigns no subsystems; reactions are grouped by the KEGG pathway of their KEGG reaction, so a group may be only a fragment of its pathway. Arrows are two-way because the pipeline did not curate directions.

1. pyruvate:pyruvate acetaldehydetransferase (decarboxylating) (MNXR392_i), EC 2.2.1.6, 4.1.3.18
   H(+) + 2 pyruvate <-> CO(2) + 2-acetyllactate  (intracellular)
   Genes: ilvN [Fjoh_2861] or ilvB [Fjoh_2862] or ilvN [Fjoh_3845] or MetaCyc_GIXN_2927_MONOMER or MetaCyc_GIXN_2928_MONOMER or MetaCyc_GIXN_3911_MONOMER

2. 2,3-Dihydroxy-3-methylbutanoate:NADP+ oxidoreductase (isomerizing) (MNXR3145_i), EC 1.1.1.86
   H(+) + 2-acetyllactate + NADPH <-> NADP(+) + 2,3-dihydroxy-3-methylbutanoate  (intracellular)
   Genes: ilvC [Fjoh_2860] or MetaCyc_GIXN_2926_MONOMER

3. 2,3-Dihydroxy-3-methylbutanoate hydro-lyase (MNXR1535_i), EC 4.2.1.9
   2,3-dihydroxy-3-methylbutanoate <-> H2O + 3-methyl-2-oxobutanoate  (intracellular)
   Genes: ilvD [Fjoh_2863] or ilvD [Fjoh_3218] or MetaCyc_GIXN_2929_MONOMER or MetaCyc_GIXN_3285_MONOMER

4. L-Valine:2-oxoglutarate aminotransferase (MNXR32586_i), EC 2.6.1.42, 2.6.1.6
   3-methyl-2-oxobutanoate + L-glutamate <-> L-valine zwitterion + 2-oxoglutarate  (intracellular)
   Genes: FJOH_RS00775 [Fjoh_0141] or FJOH_RS24630 [Fjoh_4770] or FJOH_RS11475 [Fjoh_2201] or MetaCyc_GIXN_4848_MONOMER

5. 5,10-Methylenetetrahydrofolate:3-methyl-2-oxobutanoate hydroxymethyltransferase (MNXR3626_i), EC 2.1.2.11
   (6R)-5,10-methylenetetrahydrofolate + H2O + 3-methyl-2-oxobutanoate <-> (6S)-5,6,7,8-tetrahydrofolate + 2-dehydropantoate  (intracellular)
   Genes: panB [Fjoh_4711] or MetaCyc_GIXN_4787_MONOMER

6. (R)-Pantoate:NADP+ 2-oxidoreductase (MNXR1788_i), EC 1.1.1.169
   H(+) + NADPH + 2-dehydropantoate <-> NADP(+) + (R)-pantoate  (intracellular)

7. (R)-Pantoate:beta-alanine ligase (AMP-forming) (MNXR4088_i), EC 6.3.2.1
   H(+) + diphosphate(3-) + AMP + (R)-pantothenate <-> beta-alanine zwitterion + ATP + (R)-pantoate  (intracellular)
   Genes: panC [Fjoh_0825] or MetaCyc_GIXN_846_MONOMER

8. L-aspartate 1-carboxy-lyase (beta-alanine-forming) (MNXR855_i), EC 4.1.1.11, 4.1.1.15
   H(+) + L-aspartate(1-) <-> CO(2) + beta-alanine zwitterion  (intracellular)
   Genes: panD [Fjoh_0826] or MetaCyc_GIXN_847_MONOMER

9. Pantothenate amidohydrolase (MNXR6078_i), EC 3.5.1.22
   H2O + (R)-pantothenate <-> beta-alanine zwitterion + (R)-pantoate  (intracellular)
   Genes: panC [Fjoh_0825]

10. N-[(R)-4'-Phosphopantothenoyl]-L-cysteine carboxy-lyase (MNXR4382_i), EC 4.1.1.36
   H(+) + N-[(R)-4-phosphonatopantothenoyl]-L-cysteinate <-> CO(2) + D-pantetheine 4'-phosphate  (intracellular)
   Genes: coaBC [Fjoh_3467] or MetaCyc_GIXN_3533_MONOMER

11. ATP:pantothenate 4'-phosphotransferase (MNXR5843_i), EC 2.7.1.33, 2.7.1.34
   H(+) + D-pantetheine 4'-phosphate + ADP <-> pantetheine + ATP  (intracellular)
   Genes: FJOH_RS07335 [Fjoh_1411]

12. ATP:pantetheine-4'-phosphate adenylyltransferase (MNXR4514_i), EC 2.7.7.3
   H(+) + ATP + D-pantetheine 4'-phosphate <-> diphosphate(3-) + 3'-dephospho-CoA(2-)  (intracellular)
   Genes: coaD [Fjoh_2616] or MetaCyc_GIXN_2673_MONOMER

13. ATP:dephospho-CoA 3'-phosphotransferase (MNXR1772_i), EC 2.7.1.24
   H(+) + CoA + ADP <-> ATP + 3'-dephospho-CoA(2-)  (intracellular)
   Genes: coaE [Fjoh_3462] or MetaCyc_GIXN_3528_MONOMER

14. Dephospho-CoA nucleotidohydrolase (MNXR1773_i), EC 3.6.1.9
   H2O + 3'-dephospho-CoA(2-) <-> 2 H(+) + AMP + D-pantetheine 4'-phosphate  (intracellular)
   Genes: coaD [Fjoh_2616]

15. [Acyl-carrier-protein] 4'-pantetheine-phosphohydrolase (MNXR35616_i), EC 3.1.4.14
   H2O + holo-[acyl-carrier protein] <-> apo-[acyl-carrier protein] + D-pantetheine 4'-phosphate  (intracellular)

16. CoA:apo-[acyl-carrier-protein] pantetheinephosphotransferase (MNXR35618_i), EC 2.7.8.-, 2.7.8.7
   CoA + apo-[acyl-carrier protein] <-> adenosine 3',5'-bisphosphate + holo-[acyl-carrier protein]  (intracellular)
   Genes: FJOH_RS10860 [Fjoh_2086] or MetaCyc_GIXN_2136_MONOMER

17. (R)-4'-Phosphopantothenate:L-cysteine ligase (MNXR4401_i), EC 6.3.2.5
   H(+) + diphosphate(3-) + AMP + N-[(R)-4-phosphonatopantothenoyl]-L-cysteinate <-> ATP + (R)-4'-phosphopantothenate + L-cysteine zwitterion  (intracellular)
   Genes: coaBC [Fjoh_3467]

18. (R)-4'-Phosphopantothenate:L-cysteine ligase (MNXR4400_i), EC 6.3.2.5
   (R)-4'-phosphopantothenate + L-cysteine zwitterion + CTP(3-) <-> H(+) + diphosphate(3-) + CMP + N-[(R)-4-phosphonatopantothenoyl]-L-cysteinate  (intracellular)
   Genes: coaBC [Fjoh_3467] or MetaCyc_GIXN_3533_MONOMER

19. ATP:pantothenate 4'-phosphotransferase (MNXR15661_i), EC 2.7.1.33
   H(+) + N-[(R)-4-phosphonatopantothenoyl]-L-cysteinate + ADP <-> ATP + N-[(R)-pantothenoyl]-L-cysteinate  (intracellular)
   Genes: FJOH_RS07335 [Fjoh_1411]

20. ATP:pantothenate 4'-phosphotransferase (MNXR4362_i), EC 2.7.1.33
   H(+) + (R)-4'-phosphopantothenate + ADP <-> ATP + (R)-pantothenate  (intracellular)
   Genes: FJOH_RS07335 [Fjoh_1411] or MetaCyc_GIXN_1441_MONOMER